Lactobacillus crispatus strain UMNLC22 (Tjmoutinho/Lactobacillus), a genome-scale metabolic model of Lactobacillus crispatus: subsystems with one or two reactions
The model file names no subsystems; reactions are grouped by the subsystem or pathway that their identifiers have in BiGG, VMH, KEGG or MetaCyc, so a group may be only a fragment of its pathway.

Limonene and pinene degradation
- H2O + NAD + trans-2-Methyl-5-isopropylhexa-2,5-dienal ⇌ NADH + 2 H+ + trans-2-Methyl-5-isopropylhexa-2,5-dienoic acid in the cytosol. trans-2-Methyl-5-isopropylhexa-2,5-dienal dehydrogenase (EC 1.2.1.-), encoded by 47770__SBML_DOTVSBML_DOT__peg_._1902.
- H2O + NAD + cis-2-Methyl-5-isopropylhexa-2,5-dienal ⇌ NADH + 2 H+ + cis-2-Methyl-5-isopropylhexa-2,5-dienoic acid in the cytosol. cis-2-Methyl-5-isopropylhexa-2,5-dienal dehydrogenase (EC 1.2.1.-), encoded by 47770__SBML_DOTVSBML_DOT__peg_._1902.

S-adenosyl-L-methionine cycle I
- S-Ribosylhomocysteine → Homocysteine + 4-5-dihydroxy-2-3-pentanedione in the cytosol. S-ribosylhomocysteine lyase (EC 4.4.1.21), encoded by 47770__SBML_DOTVSBML_DOT__peg_._237.

Methane metabolism
- ATP + D-fructose-6-phosphate ⇌ ADP + H+ + D-fructose-1,6-bisphosphate in the cytosol. ATP:D-fructose-6-phosphate 1-phosphotransferase (EC 2.7.1.11), encoded by 47770__SBML_DOTVSBML_DOT__peg_._881 or (47770__SBML_DOTVSBML_DOT__peg_._1977 or 47770__SBML_DOTVSBML_DOT__peg_._1978).
- D-fructose-1,6-bisphosphate ⇌ Glycerone-phosphate + Glyceraldehyde3-phosphate in the cytosol. D-fructose-1,6-bisphosphate D-glyceraldehyde-3-phosphate-lyase (glycerone-phosphate-forming) (EC 4.1.2.13), encoded by 47770__SBML_DOTVSBML_DOT__peg_._2051.

(aminomethyl)phosphonate degradation
- H2O + PPi → 2 Phosphate + H+ in the cytosol. diphosphate phosphohydrolase (EC 3.6.1.1), encoded by 47770__SBML_DOTVSBML_DOT__peg_._750.

beta-Alanine metabolism
- H2O + N-Acetyl-beta-alanine ⇌ Acetate + beta-Alanine in the cytosol. N-Acetyl-beta-alanine amidohydrolase (EC 3.5.1.21), encoded by 47770__SBML_DOTVSBML_DOT__peg_._966.

Phosphonate and phosphinate metabolism
- CTP + Ciliatine ⇌ PPi + H+ + CMPciliatine in the cytosol. CTP:ethanolamine-phosphate cytidylyltransferase (EC 2.7.7.14), encoded by 47770__SBML_DOTVSBML_DOT__peg_._983.

Taurine and hypotaurine metabolism
- ATP + Acetate ⇌ ADP + Acetylphosphate in the cytosol. ATP:acetate phosphotransferase (EC 2.7.2.1, 2.7.2.15), encoded by 47770__SBML_DOTVSBML_DOT__peg_._123 or 47770__SBML_DOTVSBML_DOT__peg_._1718 or 47770__SBML_DOTVSBML_DOT__peg_._628.
- Phosphate + Acetyl-CoA ⇌ CoA + Acetylphosphate in the cytosol. acetyl-CoA:phosphate acetyltransferase (EC 2.3.1.8), encoded by 47770__SBML_DOTVSBML_DOT__peg_._90.

pyruvate fermentation to opines
- H2O + NAD + beta-Alanopine ⇌ NADH + Pyruvate + H+ + beta-Alanine in the cytosol. N-(D-1-carboxyethyl)-beta-alanine:NAD+ oxidoreductase (beta-alanine-forming) (EC 1.5.1.26), encoded by 47770__SBML_DOTVSBML_DOT__peg_._490.

Phenylalanine metabolism
- NAD + CoA + Acetaldehyde ⇌ NADH + Acetyl-CoA + H+ in the cytosol. acetaldehyde:NAD+ oxidoreductase (CoA-acetylating) (EC 1.2.1.10), encoded by 47770__SBML_DOTVSBML_DOT__peg_._320.
- L-Phenylalanine + H+ → CO2 + Phenethylamine in the cytosol. L-phenylalanine carboxy-lyase (phenylethylamine-forming) (EC 4.1.1.28, 4.1.1.53), encoded by 47770__SBML_DOTVSBML_DOT__peg_._1968.

Fatty Acid Degradation
- 2 Acetyl-CoA ⇌ CoA + Acetoacetyl-CoA in the cytosol. Acetyl-CoA:acetyl-CoA C-acetyltransferase (EC 2.3.1.9), encoded by 47770__SBML_DOTVSBML_DOT__peg_._4 or 47770__SBML_DOTVSBML_DOT__peg_._4.
- NAD + 1-Alcohol ⇌ NADH + H+ + RCHO in the cytosol. primary_alcohol:NAD+ oxidoreductase (EC 1.1.1.1, 1.1.1.71), encoded by 47770__SBML_DOTVSBML_DOT__peg_._320.

L-proline biosynthesis II (from arginine)
- H2O + 2 H+ + Citrulline ⇌ CO2 + NH3 + Ornithine in the cytosol. L-Citrulline N5-carbamoyldihydrolase (EC 3.5.1.20), encoded by 47770__SBML_DOTVSBML_DOT__peg_._1877.

poly(ribitol phosphate) wall teichoic acid biosynthesis I (B. subtilis)
- UDP-N-acetyl-D-mannosamine + Undecaprenyl diphospho N-acetyl-glucosamine ⇌ UDP + N-Acetyl-beta-D-mannosaminyl-1,4-N-acetyl-D- glucosaminyldiphosphoundecaprenol in the cytosol. UDP-N-acetyl-D-mannosamine:N-acetyl-beta-D-glucosaminyldiphosphoundecaprenol beta-1,4-N-acetylmannosaminyltransferase (EC 2.4.1.187), encoded by 47770__SBML_DOTVSBML_DOT__peg_._424.

Steroid biosynthesis
- S-Adenosyl-L-methionine + Cycloartenol ⇌ S-Adenosyl-homocysteine + H+ + 24-Methylenecycloartanol in the cytosol. rxn07312 (EC 2.1.1.41), encoded by 47770__SBML_DOTVSBML_DOT__peg_._491.
- S-Adenosyl-L-methionine + Zymosterol ⇌ S-Adenosyl-homocysteine + H+ + Fecosterol in the cytosol. S-Adenosyl-L-methionine:zymosterol C-methyltransferase (EC 2.1.1.41), encoded by 47770__SBML_DOTVSBML_DOT__peg_._491.

fructan biosynthesis
- 2 Sucrose ⇌ D-Glucose + 1F-beta-D-Fructosylsucrose in the cytosol. sucrose:sucrose 1'-beta-D-fructosyltransferase (EC 2.4.1.99), encoded by 47770__SBML_DOTVSBML_DOT__peg_._426.

glycerol degradation I
- Glycerol [cytosol] ⇌ Glycerol [extracellular]. glycerol transport in/out via diffusion reversible, encoded by 47770__SBML_DOTVSBML_DOT__peg_._1768 or 47770__SBML_DOTVSBML_DOT__peg_._2073.

citrate lyase activation
- ATP + Dephospho-CoA ⇌ Adenine + 2'-(5''-triphosphoribosyl)-3'-dephospho-CoA in the cytosol. ATP:3'-dephospho-CoA 5-triphosphoribosyltransferase (EC 2.4.2.52, 2.7.8.25), encoded by 47770__SBML_DOTVSBML_DOT__peg_._140.

Clavulanic acid biosynthesis
- L-Arginine + Glyceraldehyde3-phosphate ⇌ Phosphate + H+ + L-N2-(2-Carboxyethyl)arginine in the cytosol. rxn03762 (EC 2.5.1.66), encoded by 47770__SBML_DOTVSBML_DOT__peg_._846.

Carbon fixation in photosynthetic organisms
- Sedoheptulose 1,7-bisphosphate ⇌ Glycerone-phosphate + D-Erythrose4-phosphate in the cytosol. Sedoheptulose 1,7-bisphosphate D-glyceraldehyde-3-phosphate-lyase (EC 4.1.2.-, 4.1.2.13), encoded by 47770__SBML_DOTVSBML_DOT__peg_._2051.
- Phosphate + D-fructose-6-phosphate → H2O + Acetylphosphate + D-Erythrose4-phosphate in the cytosol. D-fructose-6-phosphate D-erythrose-4-phosphate-lyase (adding phosphate; acetyl-phosphate-forming) (EC 4.1.2.22), encoded by 47770__SBML_DOTVSBML_DOT__peg_._356.

Synthesis and degradation of ketone bodies
- H2O + Acetyl-CoA + Acetoacetyl-CoA → CoA + H+ + HMG-CoA in the cytosol. acetyl-CoA:acetoacetyl-CoA C-acetyltransferase (thioester-hydrolysing, carboxymethyl-forming) (EC 2.3.3.10, 4.1.3.5), encoded by 47770__SBML_DOTVSBML_DOT__peg_._6.

Ether lipid metabolism
- CMP + 2 H+ + Plasmenylethanolamine ⇌ CDPethanolamine + 1-Alkenyl-2-acylglycerol in the cytosol. rxn07261 (EC 2.7.8.1), encoded by 47770__SBML_DOTVSBML_DOT__peg_._1640.
- CDPethanolamine + 1-Alkyl-2-acylglycerol ⇌ CMP + 2 H+ + 1-Alkyl-2-acylglycerophosphoethanolamine in the cytosol. CDPethanolamine:1-alkyl-2-acylglycerol ethanolaminephosphotransferase (EC 2.7.8.1), encoded by 47770__SBML_DOTVSBML_DOT__peg_._1640.

succinoglycan biosynthesis
- UDP-galactose + Undecaprenylphosphate ⇌ UMP + alpha-D-Galactosyl-diphosphoundecaprenol in the cytosol. UDP galactose:undecaprenyl-phosphate galactose phosphotransferase (EC 2.7.8.6), encoded by 47770__SBML_DOTVSBML_DOT__peg_._273.

Polycyclic aromatic hydrocarbon degradation
- H2O + NAD + 1-Hydroxy-2-naphthaldehyde ⇌ NADH + 2 H+ + 1-Hydroxy-2-naphthoate in the cytosol. rxn03921 (EC 1.2.1.-), encoded by 47770__SBML_DOTVSBML_DOT__peg_._1902.
- H2O + NAD + o-Formylbenzoic acid ⇌ NADH + 2 H+ + Phthalate in the cytosol. 2-formylbenzoate:NAD+ oxidoreductase (EC 1.2.1.78), encoded by 47770__SBML_DOTVSBML_DOT__peg_._1902.

Lysine degradation
- 2-Oxo-6-aminocaproate → H2O + H+ + delta1-Piperideine-2-carboxylate in the cytosol. 6-Amino-2-oxohexanoate cyclation, no gene assigned.

Flavone and flavonol biosynthesis
- S-Adenosyl-L-methionine + Apigenin ⇌ S-Adenosyl-homocysteine + H+ + Acacetin in the cytosol. S-Adenosyl-L-methionine:5,7,4'-trihydroxyflavone 4'-O-methyltransferase (EC 2.1.1.75), encoded by 47770__SBML_DOTVSBML_DOT__peg_._1048.

Butanoate metabolism
- ACTN ⇌ (S)-Acetoin in the cytosol. (R)-Acetoin racemase (EC 5.1.2.4), encoded by 47770__SBML_DOTVSBML_DOT__peg_._535.

rubber biosynthesis
- Isopentenyldiphosphate + Farnesyldiphosphate → PPi + H+ + trans,trans,cis-Geranylgeranyl diphosphate in the cytosol. Farnesyl diphosphate:Isopentenyl diphosphate farnesyl cistransferase (EC 2.5.1.-), encoded by 47770__SBML_DOTVSBML_DOT__peg_._1055.

Nitrogen metabolism
- H2O + NADP + Nitrite ⇌ NADPH + H+ + Nitrate in the cytosol. nitrite:NADP+ oxidoreductase (EC 1.7.1.2, 1.7.1.3), encoded by 47770__SBML_DOTVSBML_DOT__peg_._1828.

sophoraflavanone G biosynthesis
- DMAPP + Leachianone G ⇌ PPi + H+ + Sophoraflavanone G in the cytosol. dimethylallyl-diphosphate:leachianone-G 2''-dimethylallyltransferase (EC 2.5.1.71), encoded by 47770__SBML_DOTVSBML_DOT__peg_._1755.

glycerol degradation V
- Phosphoenolpyruvate + Glycerone ⇌ Pyruvate + Glycerone-phosphate in the cytosol. Phosphoenolpyruvate:glycerone phosphotransferase (EC 2.7.1.121), encoded by 47770__SBML_DOTVSBML_DOT__peg_._1767 or 47770__SBML_DOTVSBML_DOT__peg_._1767 or 47770__SBML_DOTVSBML_DOT__peg_._1766 or 47770__SBML_DOTVSBML_DOT__peg_._1765.

heterolactic fermentation
- NAD + 6-Phospho-D-gluconate ⇌ NADH + CO2 + D-Ribulose5-phosphate in the cytosol. rxn11040 (EC 1.1.1.343, 1.1.1.44), encoded by 47770__SBML_DOTVSBML_DOT__peg_._1222.

ATP biosynthesis
- ADP [cytosol] + Phosphate [cytosol] + 4 H+ [extracellular] ⇌ H2O [cytosol] + ATP [cytosol] + 3 H+ [cytosol]. F(1)-ATPase (EC 3.6.3.14, 7.1.2.2), encoded by 47770__SBML_DOTVSBML_DOT__peg_._144 and 47770__SBML_DOTVSBML_DOT__peg_._145 and 47770__SBML_DOTVSBML_DOT__peg_._146 and 47770__SBML_DOTVSBML_DOT__peg_._147 and 47770__SBML_DOTVSBML_DOT__peg_._148.

D-Alanine metabolism
- L-Alanine ⇌ D-Alanine in the cytosol. alanine racemase (EC 5.1.1.1), encoded by 47770__SBML_DOTVSBML_DOT__peg_._1093 or 47770__SBML_DOTVSBML_DOT__peg_._213.
- ATP + 2 D-Alanine → ADP + Phosphate + H+ + Ala-Ala in the cytosol. D-AlanineD-Alanine ligase (ADP-forming) (EC 6.3.2.4), no gene assigned.

Citrate cycle (TCA cycle)
- L-Malate ⇌ H2O + Fumarate in the cytosol. (S)-malate hydro-lyase (fumarate-forming) (EC 4.2.1.2), encoded by 47770__SBML_DOTVSBML_DOT__peg_._484.

Lipopolysaccharide biosynthesis
- CTP + KDO → PPi + H+ + CMP-KDO in the cytosol. CTP:3-deoxy-D-manno-octulosonate cytidylyltransferase (EC 2.7.7.38), encoded by 47770__SBML_DOTVSBML_DOT__peg_._1056.

superpathway of methylglyoxal degradation
- D-Lactate + Ubiquinone-8 → Pyruvate + Ubiquinol-8 in the cytosol. D-lactate dehydrogenase (EC 1.1.-.-, 1.1.2.4, 1.1.5.-), encoded by 47770__SBML_DOTVSBML_DOT__peg_._297.

aerobic respiration I (cytochrome c)
- NADH + H+ + Ubiquinone-8 → NAD + Ubiquinol-8 in the cytosol. dihydronicotinamide adenine dinucleotide-coenzyme Q reductase (EC 1.6.5.2, 1.6.5.3, 1.6.5.9), encoded by 47770__SBML_DOTVSBML_DOT__peg_._2039.

dibenzothiophene desulfurization
- H2O + 2'-Hydroxybiphenyl-2-sulfinate ⇌ Sulfite + 2-Biphenylol in the cytosol. 2'-hydroxybiphenyl-2-sulfinate sulfohydrolase (EC 3.13.1.3), encoded by 47770__SBML_DOTVSBML_DOT__peg_._1716.

lactose degradation II
- H2O + 3-Ketolactose ⇌ beta-D-Glucose + 3-Keto-beta-D-galactose in the cytosol. 3-Ketolactose galactohydrolase (EC 3.2.1.23), encoded by 47770__SBML_DOTVSBML_DOT__peg_._600.

Carotenoid biosynthesis
- Violaxanthin ⇌ Neoxanthin in the cytosol. violaxanthin-neoxanthin isomerase (epoxide-opening) (EC 5.3.99.9), encoded by 47770__SBML_DOTVSBML_DOT__peg_._1385 or 47770__SBML_DOTVSBML_DOT__peg_._657.
- 9'-cis-Neoxanthin ⇌ 9-cis-Violaxanthin in the cytosol. violaxanthin-neoxanthin isomerase (epoxide-opening) (EC 5.3.99.9), encoded by 47770__SBML_DOTVSBML_DOT__peg_._1385 or 47770__SBML_DOTVSBML_DOT__peg_._657.

Cyanoamino acid metabolism
- (Z)-Phenylacetaldehyde oxime ⇌ H2O + Benzyl cyanide in the cytosol. (Z)-phenylacetaldehyde-oxime hydro-lyase (EC 4.99.1.7), encoded by 47770__SBML_DOTVSBML_DOT__peg_._1093.

Metabolism of xenobiotics by cytochrome P450
- NADH + H+ + Chloral hydrate ⇌ H2O + NAD + Trichloroethanol in the cytosol. Trichloroethanol:NAD+ oxidoreductase (EC 1.1.1.1), encoded by 47770__SBML_DOTVSBML_DOT__peg_._320.

Glycerolipid metabolism
- ATP + Glycerol ⇌ ADP + H+ + Glycerol-3-phosphate in the cytosol. ATP:glycerol 3-phosphotransferase (EC 2.7.1.30), encoded by 47770__SBML_DOTVSBML_DOT__peg_._1721.
- NAD + Glycerol ⇌ NADH + H+ + D-Glyceraldehyde in the cytosol. Glycerol:NAD+ oxidoreductase (EC 1.1.1.-, 1.1.1.1, 1.1.1.21), encoded by 47770__SBML_DOTVSBML_DOT__peg_._320.

Glycosphingolipid biosynthesis - ganglio series
- CMP-N-acetylneuraminate + GM3 ⇌ CMP + H+ + GD3 in the cytosol. CMP-N-acetylneuraminate:alpha-N-acetylneuraminyl-2,3-beta-D-galactoside alpha-2,8-N-acetylneuraminyltransferase (EC 2.4.99.8), encoded by 47770__SBML_DOTVSBML_DOT__peg_._547.
- H2O + GM1 ⇌ Galactose + GM2 in the cytosol. D-Galactosyl-N-acetyl-D-galactosaminyl-(N-acetylneuraminyl)-D- galactosyl-D-glucosylceramide galactohydrolase (EC 3.2.1.23), encoded by 47770__SBML_DOTVSBML_DOT__peg_._600.

Benzoate degradation
- H+ + 4-Carboxymuconolactone → CO2 + 3-oxoadipate-enol-lactone in the cytosol. 4-Carboxymuconolactone carboxy-lyase (EC 4.1.1.44), encoded by 47770__SBML_DOTVSBML_DOT__peg_._376.
- H2O + NADP + CO2 + Quinol → NADPH + O2 + 2 H+ + 4-Hydroxybenzoate in the cytosol. 4-hydroxybenzoate,NADPH:oxygen oxidoreductase (1-hydroxylating, decarboxylating) (EC 1.14.13.64), no gene assigned.

L-methionine salvage from L-homocysteine
- Homocysteine + S-Methyl-L-methionine ⇌ 2 L-Methionine + H+ in the cytosol. S-methylmethionine homocysteine transmethylase (EC 2.1.1.10), encoded by 47770__SBML_DOTVSBML_DOT__peg_._1998.

vicianin bioactivation
- Mandelonitrile + Vicianose ⇌ H2O + (R)-Vicianin in the cytosol. rxn02604 (EC 3.2.1.119), encoded by 47770__SBML_DOTVSBML_DOT__peg_._1177.

L-lysine biosynthesis V
- NADPH + H+ + N2-Acetyl-L-aminoadipyl-delta-phosphate → NADP + Phosphate + N2-Acetyl-L-aminoadipate semialdehyde in the cytosol. rxn04658 (EC 1.2.1.-), encoded by 47770__SBML_DOTVSBML_DOT__peg_._1902.

Drug metabolism - other enzymes
- H2O + H+ + 5'-Deoxy-5-fluorocytidine ⇌ NH3 + Doxifluridine in the cytosol. 5'-deoxy-5-fluorocytidine aminohydrolase (EC 3.5.4.5), encoded by 47770__SBML_DOTVSBML_DOT__peg_._550.

C5-Branched dibasic acid metabolism
- CO2 + 2-Oxobutyrate ⇌ H+ + Methyloxaloacetate in the cytosol. methyloxaloacetate carboxy-lyase (2-oxobutanoate-forming) (EC 4.1.1.3), encoded by 47770__SBML_DOTVSBML_DOT__peg_._781.

sedoheptulose bisphosphate bypass
- ATP + Sedoheptulose7-phosphate ⇌ ADP + H+ + Sedoheptulose 1,7-bisphosphate in the cytosol. ATP:Sedoheptulose 7-phosphate 1-phosphotransferase (EC 2.7.1.11), encoded by 47770__SBML_DOTVSBML_DOT__peg_._881 or (47770__SBML_DOTVSBML_DOT__peg_._1977 or 47770__SBML_DOTVSBML_DOT__peg_._1978).

pentose phosphate pathway (oxidative branch) I
- NADP + D-glucose-6-phosphate ⇌ NADPH + H+ + 6-phospho-D-glucono-1-5-lactone in the cytosol. D-glucose-6-phosphate:NADP+ 1-oxidoreductase (EC 1.1.1.363, 1.1.1.49), encoded by 47770__SBML_DOTVSBML_DOT__peg_._1452.

Folate biosynthesis
- ATP + L-Glutamate + Dihydropteroate → ADP + Phosphate + H+ + Dihydrofolate in the cytosol. 7,8-dihydropteroate:L-glutamate ligase (ADP-forming) (EC 6.3.2.12, 6.3.2.17), encoded by 47770__SBML_DOTVSBML_DOT__peg_._1652 and 47770__SBML_DOTVSBML_DOT__peg_._1652.
- ATP + L-Glutamate + Tetrahydrofolate → ADP + Phosphate + H+ + THF-L-glutamate in the cytosol. Tetrahydrofolate:L-glutamate gamma-ligase (ADP-forming) (EC 6.3.2.17), encoded by 47770__SBML_DOTVSBML_DOT__peg_._1652 and 47770__SBML_DOTVSBML_DOT__peg_._1652.

superpathway of pentose and pentitol degradation
- D-Arabinonate ⇌ H2O + 2-Dehydro-3-deoxy-D-xylonate in the cytosol. D-Arabinonate hydro-lyase (EC 4.2.1.5), encoded by 47770__SBML_DOTVSBML_DOT__peg_._1994 or 47770__SBML_DOTVSBML_DOT__peg_._34 or 47770__SBML_DOTVSBML_DOT__peg_._450.

superpathway of chorismate metabolism
- 1-4-Dihydroxy-2-naphthoate + Farnesylfarnesylgeraniol → CO2 + PPi + 2-Demethylmenaquinol 8 in the cytosol. 1,4-dihydroxy-2-naphthoate octaprenyltransferase (EC 2.5.1.74), no gene assigned.
- S-Adenosyl-L-methionine + 2-Demethylmenaquinol 8 → S-Adenosyl-homocysteine + H+ + Menaquinol 8 in the cytosol. S-adenosylmethione:2-demthylmenaquinole methyltransferase (menaquinone 8) (EC 2.1.1.163), no gene assigned.

L-leucine degradation I
- NAD + CoA + 4MOP → NADH + CO2 + Isovaleryl-CoA in the cytosol. 4-methyl-2-oxopentanoate:NAD+ oxidoreductase (CoA-mehtylpropanoylating) (EC 1.2.1.25), no gene assigned.

enterobacterial common antigen biosynthesis
- UDP-N-acetylglucosamine + Undecaprenylphosphate → UMP + Undecaprenyl diphospho N-acetyl-glucosamine in the cytosol. UDP-N-acetyl-D-glucosamine:undecaprenyl-phosphate N-acetyl-D-glucosamine phosphotransferase (EC 2.7.8.33), no gene assigned.

Fatty acid biosynthesis
- ocdca + ACP → H2O + Octadecanoyl-ACP in the cytosol. fatty-acyl-ACP hydrolase (EC 3.1.2.14), no gene assigned.
- CoA + CO2 + Acetoacetyl-ACP → Acetyl-CoA + Malonyl-acyl-carrierprotein- in the cytosol. FabH (EC 2.3.1.180), no gene assigned.

L-isoleucine degradation I
- NAD + CoA + 3MOP → NADH + CO2 + 2-Methylbutyryl-CoA in the cytosol. (S)-3-methyl-2-oxopentanoate:NAD+ 2-oxidoreductase (CoA-methylbutanoylating) (EC 1.2.1.-, 1.2.1.25), no gene assigned.